TCA cycle VI (Helicobacter) in an organism or community that the file does not name
Subsystem of 370_genome (pavan-kumar-s/community_modelling), a genome-scale metabolic model of an organism or community that the file does not name. It holds 25 reactions and 6 genes.

1. (S)-Malate:oxygen oxidoreductase (rxn00264_c0), EC 1.1.5.4, 1.1.3.3
   O2 + L-Malate => H2O2 + Oxaloacetate  (cytosol)

2. acetyl-CoA:oxaloacetate C-acetyltransferase (thioester-hydrolysing) (rxn00256_c0), EC 2.3.3.16, 2.3.3.1, 4.1.3.7
   H2O + Acetyl-CoA + Oxaloacetate => H+ + CoA + Citrate  (cytosol)
   Genes: NODE_2_280709_279429

3. citrate hydroxymutase (rxn00973_c0), EC 4.2.1.3, 4.2.1.4
   Citrate <=> Isocitrate  (cytosol)

4. Isocitrate:NADP+ oxidoreductase (decarboxylating) (rxn00198_c0), EC 1.1.1.42
   NADP + Isocitrate => CO2 + 2-Oxoglutarate + NADPH  (cytosol)
   Genes: NODE_1_940699_941916

5. Isocitrate:NADP+ oxidoreductase (decarboxylating) (rxn01387_c0), EC 1.1.1.42
   NADP + Isocitrate <=> H+ + NADPH + Oxalosuccinate  (cytosol)
   Genes: NODE_1_940699_941916

6. oxalosuccinate carboxy-lyase (2-oxoglutarate-forming) (rxn00199_c0), EC 1.1.1.42
   H+ + Oxalosuccinate => CO2 + 2-Oxoglutarate  (cytosol)
   Genes: NODE_1_940699_941916

7. Isocitrate:NADP+ oxidoreductase (rxn15278_c0), EC 1.1.1.42
   NADP + D-threo-Isocitric acid <=> H+ + NADPH + Oxalosuccinate  (cytosol)
   Genes: NODE_1_940699_941916

8. Isocitrate:NADP+ oxidoreductase (rxn15279_c0), EC 1.1.1.42
   NADP + D-erythro-Isocitric acid <=> H+ + NADPH + Oxalosuccinate  (cytosol)
   Genes: NODE_1_940699_941916

9. isocitrate hydro-lyase (cis-aconitate-forming) (rxn01388_c0), EC 4.2.1.3, 4.2.1.4
   Isocitrate <=> H2O + cis-Aconitate  (cytosol)

10. citrate hydro-lyase (cis-aconitate-forming) (rxn00974_c0), EC 4.2.1.3, 4.2.1.4
   Citrate <=> H2O + cis-Aconitate  (cytosol)

11. isocitrate hydro-lyase (cis-aconitate-forming) (rxn15280_c0), EC 4.2.1.3, 4.2.1.4
   D-threo-Isocitric acid <=> H2O + cis-Aconitate  (cytosol)

12. isocitrate hydro-lyase (cis-aconitate-forming) (rxn15281_c0), EC 4.2.1.3, 4.2.1.4
   D-erythro-Isocitric acid <=> H2O + cis-Aconitate  (cytosol)

13. citrate hydroxymutase (rxn15171_c0), EC 4.2.1.3, 4.2.1.4
   Citrate <=> D-threo-Isocitric acid  (cytosol)

14. Isocitrate:NADP+ oxidoreductase (decarboxylating) (rxn15022_c0), EC 1.1.1.42
   NADP + D-threo-Isocitric acid => CO2 + 2-Oxoglutarate + NADPH  (cytosol)
   Genes: NODE_1_940699_941916

15. citrate hydroxymutase (rxn15172_c0), EC 4.2.1.3, 4.2.1.4
   Citrate <=> D-erythro-Isocitric acid  (cytosol)

16. Isocitrate:NADP+ oxidoreductase (decarboxylating) (rxn15023_c0), EC 1.1.1.42
   NADP + D-erythro-Isocitric acid => CO2 + 2-Oxoglutarate + NADPH  (cytosol)
   Genes: NODE_1_940699_941916

17. (S)-malate hydro-lyase (fumarate-forming) (rxn00799_c0), EC 4.2.1.2
   L-Malate <=> H2O + Fumarate  (cytosol)
   Genes: NODE_3_112175_113539

18. fumarate reductase (rxn08527_c0), EC 1.3.5.1
   Fumarate + Menaquinol 8 => Succinate + Menaquinone 8  (cytosol)
   Genes: NODE_1_434096_432366 or NODE_1_1136921_1135296

19. succinate dehydrogenase (menaquinol 7:0 proton) (rxn13706_c0), EC 1.3.5.1
   Fumarate [cytosol] + mql7 [extracellular space] <=> Succinate [cytosol] + Menaquinone 7 [extracellular space]
   Genes: NODE_1_434096_432366 or NODE_1_1136921_1135296

20. Malate dehydrogenase (menaquinone 8 as acceptor) (rxn08901_c0), EC 1.1.5.4, 1.1.3.3
   L-Malate + Menaquinone 8 => Oxaloacetate + Menaquinol 8  (cytosol)

21. fumarate reductase (rxn08528_c0), EC 1.3.5.1
   Fumarate + 2-Demethylmenaquinol 8 => Succinate + 2-Demethylmenaquinone 8  (cytosol)
   Genes: NODE_1_434096_432366 or NODE_1_1136921_1135296

22. fumarate reductase (rxn10619_c0), EC 1.3.5.4
   Fumarate + Menaquinol6 => Succinate + Menaquinone6  (cytosol)
   Genes: NODE_1_434117_432432

23. MDH4 (rxn10985_c0), EC 1.1.5.4, 1.1.3.3
   L-Malate + Menaquinone6 => Oxaloacetate + Menaquinol6  (cytosol)

24. succinate dehydrogenase (methylmenaquinol 7: 0proton) (rxn13707_c0), EC 1.3.5.1
   Fumarate [cytosol] + methymenaquinol 7 [extracellular space] => Succinate [cytosol] + methylmenaquinone 7 [extracellular space]
   Genes: NODE_1_434096_432366 or NODE_1_1136921_1135296

25. FAD-dependent malate dehydrogenase (rxn08900_c0), EC 1.1.5.4, 1.1.3.3
   L-Malate + Ubiquinone-8 => Oxaloacetate + Ubiquinol-8  (cytosol)